Cardiolipin Biosynthesis CL(12:0/10:0(3-OH)/12:0/10:0(3-OH)) (SMP0676421)

Organism: Thermus thermophilus (strain ATCC 27634 / DSM 579 / HB8)
Category: Metabolite Pathway / Metabolic
Propagated by homology from SMP0641382

Summary:
Phospholipids are membrane components in E. coli. The major phospholipids of E. coli are phosphatidylethanolamine, phosphatidylglycerol, and cardiolipin. All phospholipids contain sn-glycerol-3-phosphate esterified with fatty acids at the sn-1 and sn-2 positions. The reaction starts from a glycerone phosphate (dihydroxyacetone phosphate) produced in glycolysis. The glycerone phosphate is transformed into an sn-glycerol 3-phosphate (glycerol 3 phosphate) by NADPH-driven glycerol-3-phosphate dehydrogenase. sn-Glycerol 3-phosphate is transformed to a 1-acyl-sn-glycerol 3-phosphate (lysophosphatidic acid). This can be achieved by an sn-glycerol-3-phosphate acyltransferase that interacts either with a long-chain acyl-CoA or with an acyl-[acp]. The 1-acyl-sn-glycerol 3-phosphate is transformed into a 1,2-diacyl-sn-glycerol 3-phosphate (phosphatidic acid) through a 1-acylglycerol-3-phosphate O-acyltransferase. This compound is then converted into a CPD-diacylglycerol through a CTP phosphatidate cytididyltransferase. CPD-diacylglycerol can be transformed either into an L-1-phosphatidylserine or an L-1-phosphatidylglycerol-phosphate through a phosphatidylserine synthase or a phosphatidylglycerophosphate synthase, respectively. The L-1-phosphatidylserine transforms into L-1-phosphatidylethanolamine through a phosphatidylserine decarboxylase. On the other hand, L-1-phosphatidylglycerol-phosphate gets transformed into an L-1-phosphatidyl-glycerol through a phosphatidylglycerophosphatase. These 2 products combine to produce a cardiolipin and an ethanolamine. The L-1 phosphatidyl-glycerol can also interact with cardiolipin synthase resulting in a glycerol and a cardiolipin.